Propanoate metabolism in Alloprevotella tannerae ATCC 51259
Subsystem of AGORA 1.03 Alloprevotella tannerae ATCC 51259, a genome-scale metabolic model of Alloprevotella tannerae ATCC 51259. It holds 8 reactions and 16 genes.

reaction | equation | compartment | EC | gene rule | PMID
AACOAT: Acetoacetyl Coenzyme A:Acetate Coa-Transferase | acetoacetate + ATP + Coenzyme A → Acetoacetyl-CoA + AMP + Diphosphate | cytosol | 6.2.1.16 | (g.2651.peg.3790 or g.2651.peg.4347 or g.2651.peg.1422 or g.2651.peg.3848) and unknown gene | -
MICITDr: 2-Methylisocitrate Dehydratase | (Z)-but-2-ene-1,2,3-tricarboxylate + Water ⇌ (2S,3R)-3-hydroxybutane-1,2,3-tricarboxylate | cytosol | 4.2.1.99 | g.2651.peg.2020 or g.2651.peg.2689 | -
MMSAD5: 3-Oxopropanoate:NADP+ oxidoreductase (decarboxylating, CoA-acetylating) | Coenzyme A + 3-oxopropanoate + Nicotinamide adenine dinucleotide phosphate ⇌ proton + Malonyl-CoA + Nicotinamide adenine dinucleotide phosphate - reduced | cytosol | - | g.2651.peg.992 or g.2651.peg.1614 | -
MALCOAPYRCT: Malonyl CoA pyruvate carboxytransferase | Malonyl-CoA + pyruvate ⇌ Acetyl-CoA + Oxaloacetate | cytosol | - | g.2651.peg.3213 or g.2651.peg.3788 | -
PYRCT: S 2 Methyl 3 oxopropanoyl CoA pyruvate carboxyltransferase | (S)-methylmalonyl-CoA(5-) + pyruvate ⇌ Oxaloacetate + Propanoyl-CoA | cytosol | - | g.2651.peg.3213 or g.2651.peg.3788 | -
PTA2: Phosphate acetyltransferase | hydrogenphosphate + Propanoyl-CoA → Coenzyme A + Propanoyl phosphate | cytosol | 2.3.1.222, 2.3.1.8 | g.2651.peg.4534 or g.2651.peg.4678 | -
PPAKr: Propionate kinase | ADP + Propanoyl phosphate ⇌ ATP + propionate | cytosol | 2.7.2.15 | g.2651.peg.4458 or g.2651.peg.4554 | -
OBTFL: 2-Oxobutanoate formate lyase | 2-Oxobutanoate + Coenzyme A → Formate + Propanoyl-CoA | cytosol | 2.3.1, 2.3.1.54 | g.2651.peg.2957 or g.2651.peg.4498 | -

Genes: g.2651.peg.3790, g.2651.peg.4347, g.2651.peg.1422, g.2651.peg.3848, g.2651.peg.3213, g.2651.peg.3788, g.2651.peg.2020, g.2651.peg.2689, g.2651.peg.992, g.2651.peg.1614, g.2651.peg.2957, g.2651.peg.4498, g.2651.peg.4458, g.2651.peg.4554, g.2651.peg.4534, g.2651.peg.4678